# Thioredoxin Pathway (SMP0355979)

Organism: Prevotella intermedia ATCC 25611 = DSM 20706
Category: Metabolite Pathway / Metabolic
Propagated by homology from SMP0002094

## Description
Thioredoxins are a class of proteins that are used in redox reactions, and are found in all living organisms. In humans, they respond to reactive oxygen species, while in plants they are important for growth, photosynthesis, flowering and seed formation. In E. coli, thioredoxins catalyze a number of redox reactions, and are important in stress response, as well as other functions. In this pathway, oxidized thioredoxin is reduced by thioredoxin reductase, in order to form reduced thioredoxin. This reaction also uses NADPH as a cofactor. Reduced thioredoxin then, as part of a redox reaction, acts as the oxidizing agent and converts an oxidized electron acceptor into a reduced electron acceptor. This then produces oxidized thioredoxin, which can be further reduced and reused in other redox reactions.